Sulfur cycle - Sulfitobacter pontiacus
KEGG pathway spot01320
Organism: Sulfitobacter pontiacus (Prokaryotes > Bacteria > Alphaproteobacteria > Sulfitobacter)
The steps and any description are KEGG's general ones. This genome's genes are matched to them by orthology.
Only part of this genome's gene assignments is listed here.
Class: Pathway map

Reactions:
  Sulfate => Adenylyl sulfate. ATP + Sulfate <=> Diphosphate + Adenylyl sulfate (R00529, EC 2.7.7.4). Catalysed by sulfate adenylyltransferase: G6548_13130, G6548_17100.
  3'-Phosphoadenylyl sulfate => Sulfite. Thioredoxin + 3'-Phosphoadenylyl sulfate <=> Thioredoxin disulfide + Sulfite + Adenosine 3',5'-bisphosphate (R02021, EC 1.8.4.8). Catalysed by phosphoadenosine phosphosulfate reductase: G6548_08465.
  Sulfite => Hydrogen sulfide. Hydrogen sulfide + 3 NADP+ + 3 H2O <=> Sulfite + 3 NADPH + 3 H+ (R00858, EC 1.8.1.2). Catalysed by sulfite reductase (NADPH) hemoprotein beta-component: G6548_08470.
  Thiosulfate => Sulfate. Thiosulfate + 5 H2O + 8 Ferricytochrome c <=> 2 Sulfate + 8 Ferrocytochrome c + 10 H+ (R10151). Catalysed by L-cysteine S-thiosulfotransferase: soxA (G6548_05530); L-cysteine S-thiosulfotransferase: soxX (G6548_05515); S-sulfosulfanyl-L-cysteine sulfohydrolase: soxB (G6548_05535); sulfane dehydrogenase subunit SoxC: soxC (G6548_05540); sulfur-oxidizing protein SoxY: soxY (G6548_05520); sulfur-oxidizing protein SoxZ: soxZ (G6548_05525); S-disulfanyl-L-cysteine oxidoreductase SoxD: G6548_05545.
  Hydrogen sulfide => L-Cysteine. O-Acetyl-L-serine + Hydrogen sulfide <=> L-Cysteine + Acetate (R00897, EC 2.5.1.47). Catalysed by cysteine synthase: G6548_10165.
  Links S,S-Dimethyl-beta-propiothetin and Acrylic acid + Dimethyl sulfide. S,S-Dimethyl-beta-propiothetin <=> Dimethyl sulfide + Acrylic acid (R02574, EC 4.4.1.3). Catalysed by dimethylpropiothetin dethiomethylase: G6548_06755.

Modules complete in this genome:
  Cysteine biosynthesis, serine => cysteine (M00021)
  Sulfur oxidation, SOX system, thiosulfate => sulfate (M00595)
